S52_minglc_871_04-11-2021 (andreas-wagner-uzh/community-assembly-2022): DDT degradation
Organism: an organism or community that the file does not name
3 reactions.
The model file names no subsystems; reactions are grouped by the subsystem or pathway that their identifiers have in BiGG, VMH, KEGG or MetaCyc, so a group may be only a fragment of its pathway.

reaction | equation | compartment | EC | gene rule | PMID
R05268: rxn03580 | H+ + DDE <=> cl + DDMU | cytosol | - | - | -
R05497: rxn03580 | H+ + DDE => cl + DDMU | cytosol | - | - | -
R05481: rxn03565 | H2O + DDOH => 4 H+ + DDA | cytosol | - | - | -